A KEGG organism pathway
Organism: Streptococcus agalactiae NGBS572 (Prokaryotes > Bacteria > Bacilli > Streptococcus)
The steps and any description are KEGG's general ones. This genome's genes are matched to them by orthology.

[Reaction sequence 1]
(1) GTP => 2,5-Diamino-6-(5-phospho-D-ribosylamino)pyrimidin-4(3H)-one. GTP + 4 H2O <=> Formate + 2,5-Diamino-6-(5-phospho-D-ribosylamino)pyrimidin-4(3H)-one + 2 Orthophosphate (R00425, EC 3.5.4.25). Catalysed by 3,4-dihydroxy 2-butanone 4-phosphate synthase / GTP cyclohydrolase II: EN73_04185.
(2) 2,5-Diamino-6-(5-phospho-D-ribosylamino)pyrimidin-4(3H)-one => 5-Amino-6-(5'-phosphoribosylamino)uracil. 2,5-Diamino-6-(5-phospho-D-ribosylamino)pyrimidin-4(3H)-one + H2O <=> 5-Amino-6-(5'-phosphoribosylamino)uracil + Ammonia (R03459, EC 3.5.4.26). Catalysed by diaminohydroxyphosphoribosylaminopyrimidine deaminase / 5-amino-6-(5-phosphoribosylamino)uracil reductase: EN73_04175.
(3) 5-Amino-6-(5'-phosphoribosylamino)uracil => 5-Amino-6-(5'-phospho-D-ribitylamino)uracil. 5-Amino-6-(5'-phospho-D-ribitylamino)uracil + NADP+ <=> 5-Amino-6-(5'-phosphoribosylamino)uracil + NADPH + H+ (R03458, EC 1.1.1.193). Catalysed by diaminohydroxyphosphoribosylaminopyrimidine deaminase / 5-amino-6-(5-phosphoribosylamino)uracil reductase: EN73_04175.
(4) 5-Amino-6-(5'-phospho-D-ribitylamino)uracil => 5-Amino-6-(1-D-ribitylamino)uracil. 5-Amino-6-(5'-phospho-D-ribitylamino)uracil + H2O <=> 5-Amino-6-(1-D-ribitylamino)uracil + Orthophosphate (R07280, EC 3.1.3.104). Catalysed by 5-amino-6-(5-phospho-D-ribitylamino)uracil phosphatase: EN73_02100.
(5) New starting compound: D-Ribulose 5-phosphate => L-3,4-Dihydroxybutan-2-one 4-phosphate. D-Ribulose 5-phosphate <=> L-3,4-Dihydroxybutan-2-one 4-phosphate + Formate (R07281, EC 4.1.99.12). Catalysed by 3,4-dihydroxy 2-butanone 4-phosphate synthase / GTP cyclohydrolase II: EN73_04185.
(6) 5-Amino-6-(1-D-ribitylamino)uracil + L-3,4-Dihydroxybutan-2-one 4-phosphate => 6,7-Dimethyl-8-(D-ribityl)lumazine. 5-Amino-6-(1-D-ribitylamino)uracil + L-3,4-Dihydroxybutan-2-one 4-phosphate <=> 6,7-Dimethyl-8-(D-ribityl)lumazine + 2 H2O + Orthophosphate (R04457, EC 2.5.1.78). Catalysed by 6,7-dimethyl-8-ribityllumazine synthase: ribH (EN73_04190).
(7) 6,7-Dimethyl-8-(D-ribityl)lumazine => Riboflavin. 2 6,7-Dimethyl-8-(D-ribityl)lumazine <=> Riboflavin + 5-Amino-6-(1-D-ribitylamino)uracil (R00066, EC 2.5.1.9). Catalysed by riboflavin synthase: EN73_04180.
(8) Riboflavin => FMN. ATP + Riboflavin <=> ADP + FMN (R00549, EC 2.7.1.26). Catalysed by riboflavin kinase / FMN adenylyltransferase: EN73_05270.
(9) FMN => FAD. ATP + FMN <=> Diphosphate + FAD (R00161, EC 2.7.7.2). Catalysed by riboflavin kinase / FMN adenylyltransferase: EN73_05270.

[Further reactions]
- Dimethylallyl diphosphate => Dimethylallyl phosphate. Dimethylallyl diphosphate + H2O <=> Dimethylallyl phosphate + Orthophosphate (R12896, EC 3.6.1.-). Catalysed by ADP-ribose diphosphatase: EN73_07565.
- Prenol => Dimethylallyl phosphate. Prenol + ATP <=> Dimethylallyl phosphate + ADP (R12897, EC 2.7.1.-). Catalysed by hydroxyethylthiazole kinase: EN73_04640.

Name of this pathway: Riboflavin metabolism - Streptococcus agalactiae NGBS572
KEGG pathway sagg00740
Class: Metabolism > Metabolism of cofactors and vitamins

[Modules complete in this genome]
- Riboflavin biosynthesis, plants and bacteria, GTP => riboflavin/FMN/FAD (M00125)
